One subsystem of Path2Models BMID000000141668, a genome-scale metabolic model of Cellulophaga algicola (strain DSM 14237 / IC166 / ACAM 630): 26 reactions and 40 genes.
The model assigns no subsystems; reactions are grouped by the KEGG pathway of their KEGG reaction, so a group may be only a fragment of its pathway. Arrows are two-way because the pipeline did not curate directions.

- H(+) + oxalatosuccinate(3-) <=> CO(2) + 2-oxoglutarate in the intracellular. oxalosuccinate carboxy-lyase (2-oxoglutarate-forming) (EC 1.1.1.41, 1.1.1.42, 4.1.1.-), encoded by Celal_0013 or Celal_3005 or MetaCyc_GHJ1_13_MONOMER or MetaCyc_GHJ1_3059_MONOMER. KEGG R00268.
- 2 H(+) + 2-oxoglutarate + Thiamine diphosphate <=> CO(2) + 3-Carboxy-1-hydroxypropyl-ThPP in the intracellular. R00621 (EC 1.2.4.2), encoded by Celal_2026 or Celal_2027 or Celal_2421 or Celal_2871 or Celal_3632. KEGG R00621.
- [Dihydrolipoyllysine-residue succinyltransferase] S-succinyldihydrolipoyllysine + Thiamine diphosphate <=> 3-Carboxy-1-hydroxypropyl-ThPP + Enzyme N6-(lipoyl)lysine in the intracellular. R03316 (EC 1.2.4.2), encoded by Celal_2026 or Celal_2027 or Celal_2421 or Celal_2871 or Celal_3632. KEGG R03316.
- H(+) + [Dihydrolipoyllysine-residue acetyltransferase] S-acetyldihydrolipoyllysine + Thiamine diphosphate <=> 2-Hydroxyethyl-ThPP + Enzyme N6-(lipoyl)lysine in the intracellular. R03270 (EC 1.2.4.1), encoded by Celal_0748 or Celal_2152 or Celal_0747 or Celal_2871 or Celal_3632. KEGG R03270.
- H(+) + H(+) + pyruvate + Thiamine diphosphate <=> CO(2) + 2-Hydroxyethyl-ThPP in the intracellular. pyruvate:thiamin diphosphate acetaldehydetransferase (decarboxylating) (EC 1.2.4.1, 2.2.1.6, 4.1.1.1), encoded by Celal_0748 or Celal_2152 or Celal_3661 or Celal_3663 or Celal_0747 or Celal_2871 or Celal_3632 or MetaCyc_GHJ1_3001_MONOMER or MetaCyc_GHJ1_756_MONOMER or MetaCyc_GHJ1_2183_MONOMER or MetaCyc_GHJ1_3895_MONOMER. KEGG R00014.
- CO(2) + ADP + phosphoenolpyruvate <=> ATP + oxaloacetate in the intracellular. ATP:oxaloacetate carboxy-lyase (transphosphorylating;phosphoenolpyruvate-forming) (EC 4.1.1.49), encoded by Celal_1029 or Celal_2341 or MetaCyc_GHJ1_1045_MONOMER. KEGG R00341.
- H2O + acetyl-CoA(4-) + oxaloacetate <=> H(+) + CoA + citrate in the intracellular. acetyl-CoA:oxaloacetate C-acetyltransferase (thioester-hydrolysing) (EC 2.3.3.1, 2.3.3.3, 4.1.3.7), encoded by Celal_0595 or MetaCyc_GHJ1_603_MONOMER. KEGG R00351.
- H2O + cis-aconitate(3-) <=> citrate in the intracellular. citrate hydro-lyase (cis-aconitate-forming) (EC 4.2.1.3, 4.2.1.4), encoded by Celal_2440 or Celal_2442 or MetaCyc_GHJ1_2477_MONOMER or MetaCyc_GHJ1_2479_MONOMER. KEGG R01325.
- CoA + citrate + ATP <=> acetyl-CoA(4-) + oxaloacetate + ADP + phosphate in the intracellular. acetyl-CoA:oxaloacetate C-acetyltransferase [(pro-S)-carboxymethyl-forming, ADP-phosphorylating] (EC 2.3.3.8, 4.1.3.6), encoded by Celal_0595. KEGG R00352.
- dihydrolipoylprotein + acetyl-CoA(4-) <=> CoA + [Dihydrolipoyllysine-residue acetyltransferase] S-acetyldihydrolipoyllysine in the intracellular. acetyl-CoA:enzyme N6-(dihydrolipoyl)lysine S-acetyltransferase (EC 2.3.1.12), encoded by Celal_0747 or Celal_0748 or Celal_2152 or Celal_2871 or Celal_3632. KEGG R02569.
- H(+) + CO(2) + reduced ferredoxin + acetyl-CoA(4-) <=> CoA + oxidized ferredoxin + pyruvate in the intracellular. pyruvate:ferredoxin 2-oxidoreductase (CoA-acetylating) (EC 1.2.7.-, 1.2.7.1), encoded by Celal_0747 or Celal_0748 or Celal_2152 or Celal_2871 or Celal_3632. KEGG R01196.
- 2 H(+) + CO(2) + 2 reduced ferredoxin + succinyl-CoA(5-) <=> CoA + 2 oxidized ferredoxin + 2-oxoglutarate in the intracellular. 2-oxoglutarate:ferredoxin oxidoreductase (decarboxylating) (EC 1.2.7.3), encoded by Celal_2026 or Celal_2027 or Celal_2421 or Celal_2871 or Celal_3632. KEGG R01197.
- NAD(+) + isocitrate(3-) <=> NADH(2-) + CO(2) + 2-oxoglutarate in the intracellular. Isocitrate:NAD+ oxidoreductase (decarboxylating) (EC 1.1.1.286, 1.1.1.41), encoded by Celal_0013 or Celal_3005. KEGG R00709.
- H(+) + oxaloacetate + GTP <=> CO(2) + GDP(2-) + phosphoenolpyruvate in the intracellular. GTP:oxaloacetate carboxy-lyase (adding GTP;phosphoenolpyruvate-forming) (EC 4.1.1.32), encoded by Celal_1029 or Celal_2341. KEGG R00431.
- H(+) + CO(2) + phosphoenolpyruvate + IDP <=> ITP(3-) + oxaloacetate in the intracellular. ITP:oxaloacetate carboxy-lyase (adding ITP; phosphoenolpyruvate-forming) (EC 4.1.1.32, 4.1.1.49), encoded by Celal_1029 or Celal_2341. KEGG R00726.
- H(+) + phosphate + IDP + succinyl-CoA(5-) <=> CoA + succinate(2-) + ITP(3-) in the intracellular. Succinate:CoA ligase (IDP-forming) (EC 6.2.1.4), encoded by Celal_0332 or Celal_4163. KEGG R00727.
- ADP + phosphate + succinyl-CoA(5-) <=> CoA + succinate(2-) + ATP in the intracellular. Succinate:CoA ligase (ADP-forming) (EC 6.2.1.4, 6.2.1.5), encoded by Celal_0332 or Celal_4163. KEGG R00405.
- H(+) + CoA + succinate(2-) + GTP <=> GDP(2-) + phosphate + succinyl-CoA(5-) in the intracellular. Succinate:CoA ligase (GDP-forming) (EC 6.2.1.4), encoded by Celal_0332 or Celal_4163. KEGG R00432.
- dihydrolipoylprotein + succinyl-CoA(5-) <=> CoA + [Dihydrolipoyllysine-residue succinyltransferase] S-succinyldihydrolipoyllysine in the intracellular. succinyl-CoA:enzyme N6-(dihydrolipoyl)lysine S-succinyltransferase (EC 2.3.1.61), encoded by Celal_2027 or Celal_2421 or Celal_2026 or Celal_2871 or Celal_3632. KEGG R02570.
- succinate(2-) + Ubiquinone <=> Ubiquinol + fumarate(2-) in the intracellular. Succinate:ubiquinone oxidoreductase (EC 1.3.5.1), encoded by Celal_1597 or Celal_1598 or Celal_1599. KEGG R02164.
- H2O + fumarate(2-) <=> (S)-malate in the intracellular. (S)-malate hydro-lyase (fumarate-forming) (EC 4.2.1.2), encoded by Celal_3422 or MetaCyc_GHJ1_3479_MONOMER or MetaCyc_GHJ1_3478_MONOMER. KEGG R01082.
- H(+) + NADH(2-) + oxaloacetate <=> NAD(+) + (S)-malate in the intracellular. (S)-malate:NAD+ oxidoreductase (EC 1.1.1.299, 1.1.1.37, 1.1.1.38), encoded by Celal_0509 or MetaCyc_GHJ1_517_MONOMER. KEGG R00342.
- H(+) + NADH(2-) + Enzyme N6-(lipoyl)lysine <=> dihydrolipoylprotein + NAD(+) in the intracellular. enzyme N6-(dihydrolipoyl)lysine:NAD+ oxidoreductase (EC 1.8.1.4), encoded by Celal_2871 or Celal_3632 or Celal_2026 or Celal_2027 or Celal_2421 or Celal_3836 or Celal_0747 or Celal_0748 or Celal_2152. KEGG R07618.
- pyruvate + ATP + bicarbonate <=> H(+) + oxaloacetate + ADP + phosphate in the intracellular. Pyruvate:carbon-dioxide ligase (ADP-forming) (EC 6.4.1.1), encoded by Celal_2340 or MetaCyc_GHJ1_2372_MONOMER. KEGG R00344.
- H(+) + oxalatosuccinate(3-) + NADPH <=> NADP(+) + isocitrate(3-) in the intracellular. Isocitrate:NADP+ oxidoreductase (EC 1.1.1.42), encoded by Celal_0013 or Celal_3005. KEGG R01899.
- H2O + cis-aconitate(3-) <=> isocitrate(3-) in the intracellular. isocitrate hydro-lyase (cis-aconitate-forming) (EC 4.2.1.3), encoded by Celal_2440 or Celal_2442. KEGG R01900.

Genes: Celal_0748, Celal_2152, Celal_3661, Celal_3663, Celal_0747, Celal_2871, Celal_3632, MetaCyc_GHJ1_3001_MONOMER, MetaCyc_GHJ1_756_MONOMER, MetaCyc_GHJ1_2183_MONOMER, MetaCyc_GHJ1_3895_MONOMER, Celal_2026, Celal_2027, Celal_2421, Celal_3836, Celal_1029, Celal_2341, MetaCyc_GHJ1_1045_MONOMER, Celal_0332, Celal_4163, Celal_0013, Celal_3005, MetaCyc_GHJ1_13_MONOMER, MetaCyc_GHJ1_3059_MONOMER, Celal_3422, MetaCyc_GHJ1_3479_MONOMER, MetaCyc_GHJ1_3478_MONOMER, Celal_2440, Celal_2442, MetaCyc_GHJ1_2477_MONOMER, MetaCyc_GHJ1_2479_MONOMER, Celal_0595, MetaCyc_GHJ1_603_MONOMER, Celal_0509, MetaCyc_GHJ1_517_MONOMER, Celal_2340, MetaCyc_GHJ1_2372_MONOMER, Celal_1597, Celal_1598, Celal_1599

Subsystem: Citrate cycle (TCA cycle)